One subsystem of AGORA2 Escherichia coli MP021561 3, a genome-scale metabolic model of Escherichia coli MP021561 3, version 2.01: 1157 reactions (part 6 of 6).

- H+ [periplasm] + SCH 57871 Glucuronide [periplasm] -> H+ [cytosol] + SCH 57871 Glucuronide [cytosol]. Glucuronate transport in via proton symport SCH 57871 Glucuronide, periplasmatic, no gene assigned.
- SCH 57871 [cytosol] -> SCH 57871 [periplasm]. beta-glucuronidase reaction product export SCH 57871, periplasmatic, no gene assigned.
- SCH 57871 [extracellular space] <-> SCH 57871 [periplasm]. SCH 57871 diffusion extracellular to periplasm, no gene assigned.
- selenite [extracellular space] <-> selenite [periplasm]. selenite diffusion extracellular to periplasm, no gene assigned.
- selenate [extracellular space] <-> selenate [periplasm]. selenate diffusion extracellular to periplasm, no gene assigned.
- D-serine [extracellular space] <-> D-serine [periplasm]. D-serine diffusion extracellular to periplasm, no gene assigned.
- H+ [periplasm] + D-serine [periplasm] <-> H+ [cytosol] + D-serine [cytosol]. d_Serine transport via proton symport, periplasmatic, no gene assigned.
- L-serine [extracellular space] <-> L-serine [periplasm]. L-serine diffusion extracellular to periplasm, no gene assigned.
- H+ [periplasm] + L-serine [periplasm] -> H+ [cytosol] + L-serine [cytosol]. Major Facilitator (Mfs) Tcdb:2.A.18.8.1, periplasmatic, no gene assigned.
- L-serine [periplasm] <-> L-serine [cytosol]. Major Facilitator (Mfs) Tcdb:2.A.1.44.1, periplasmatic, no gene assigned.
- Nw 1689 Acyl Glucuronide [extracellular space] <-> Nw 1689 Acyl Glucuronide [periplasm]. Nw 1689 Acyl Glucuronide diffusion extracellular to periplasm, no gene assigned.
- H+ [periplasm] + Nw 1689 Acyl Glucuronide [periplasm] -> H+ [cytosol] + Nw 1689 Acyl Glucuronide [cytosol]. Glucuronate transport in via proton symport Nw 1689 Acyl Glucuronide, periplasmatic, no gene assigned.
- Nw 1689 (N-Dealkylated Safinamide) [cytosol] -> Nw 1689 (N-Dealkylated Safinamide) [periplasm]. beta-glucuronidase reaction product export Nw 1689 (N-Dealkylated Safinamide), periplasmatic, no gene assigned.
- Nw 1689 (N-Dealkylated Safinamide) [extracellular space] <-> Nw 1689 (N-Dealkylated Safinamide) [periplasm]. Nw 1689 (N-Dealkylated Safinamide) diffusion extracellular to periplasm, no gene assigned.
- Sulfathiazole Glucuronide [extracellular space] <-> Sulfathiazole Glucuronide [periplasm]. Sulfathiazole Glucuronide diffusion extracellular to periplasm, no gene assigned.
- H+ [periplasm] + Sulfathiazole Glucuronide [periplasm] -> H+ [cytosol] + Sulfathiazole Glucuronide [cytosol]. Glucuronate transport in via proton symport Sulfathiazole Glucuronide, periplasmatic, no gene assigned.
- Sulfathiazole [cytosol] -> Sulfathiazole [periplasm]. beta-glucuronidase reaction product export Sulfathiazole, periplasmatic, no gene assigned.
- Sulfathiazole [extracellular space] <-> Sulfathiazole [periplasm]. Sulfathiazole diffusion extracellular to periplasm, no gene assigned.
- Siroheme [extracellular space] <-> Siroheme [periplasm]. Siroheme diffusion extracellular to periplasm, no gene assigned.
- ATP [cytosol] + H2O [cytosol] + Siroheme [periplasm] -> ADP [cytosol] + H+ [cytosol] + phosphate [cytosol] + Siroheme [cytosol]. Siroheme transport via ABC system, periplasmatic, no gene assigned.
- simvastatin-acyl-glucuronide [extracellular space] <-> simvastatin-acyl-glucuronide [periplasm]. simvastatin-acyl-glucuronide diffusion extracellular to periplasm, no gene assigned.
- H+ [periplasm] + simvastatin-acyl-glucuronide [periplasm] -> H+ [cytosol] + simvastatin-acyl-glucuronide [cytosol]. Glucuronate transport in via proton symport simvastatin-acyl-glucuronide, periplasmatic, no gene assigned.
- 2-Sulfamoylacetylphenol Glucuronide [extracellular space] <-> 2-Sulfamoylacetylphenol Glucuronide [periplasm]. 2-Sulfamoylacetylphenol Glucuronide diffusion extracellular to periplasm, no gene assigned.
- H+ [periplasm] + 2-Sulfamoylacetylphenol Glucuronide [periplasm] -> H+ [cytosol] + 2-Sulfamoylacetylphenol Glucuronide [cytosol]. Glucuronate transport in via proton symport 2-Sulfamoylacetylphenol Glucuronide, periplasmatic, no gene assigned.
- 2-Sulfamoylacetylphenol [cytosol] -> 2-Sulfamoylacetylphenol [periplasm]. beta-glucuronidase reaction product export 2-Sulfamoylacetylphenol, periplasmatic, no gene assigned.
- 2-Sulfamoylacetylphenol [extracellular space] <-> 2-Sulfamoylacetylphenol [periplasm]. 2-Sulfamoylacetylphenol diffusion extracellular to periplasm, no gene assigned.
- simvastatin dihydroxy acid form [cytosol] -> simvastatin dihydroxy acid form [periplasm]. beta-glucuronidase reaction product export simvastatin dihydroxy acid form, periplasmatic, no gene assigned.
- simvastatin dihydroxy acid form [extracellular space] <-> simvastatin dihydroxy acid form [periplasm]. simvastatin dihydroxy acid form diffusion extracellular to periplasm, no gene assigned.
- SN38 glucuronide [extracellular space] <-> SN38 glucuronide [periplasm]. SN38 glucuronide diffusion extracellular to periplasm, no gene assigned.
- H+ [periplasm] + SN38 glucuronide [periplasm] -> H+ [cytosol] + SN38 glucuronide [cytosol]. Glucuronate transport in via proton symport SN38 glucuronide, periplasmatic, no gene assigned.
- SN-38 [cytosol] -> SN-38 [periplasm]. beta-glucuronidase reaction product export SN-38 (active metabolite of irinotecan), periplasmatic, no gene assigned.
- SN-38 [extracellular space] <-> SN-38 [periplasm]. SN-38 diffusion extracellular to periplasm, no gene assigned.
- sulfate [extracellular space] <-> sulfate [periplasm]. sulfate diffusion extracellular to periplasm, no gene assigned.
- H+ [periplasm] + sulfate [periplasm] <-> H+ [cytosol] + sulfate [cytosol]. sulfate transport in via proton symport, periplasmatic, no gene assigned.
- ATP [cytosol] + H2O [cytosol] + sulfate [periplasm] -> ADP [cytosol] + H+ [cytosol] + phosphate [cytosol] + sulfate [cytosol]. sulfate transport via ABC system, periplasmatic (EC 3.6.3.25), no gene assigned.
- Spermidine [extracellular space] <-> Spermidine [periplasm]. Spermidine diffusion extracellular to periplasm, no gene assigned.
- ATP [cytosol] + H2O [cytosol] + Spermidine [periplasm] -> ADP [cytosol] + H+ [cytosol] + phosphate [cytosol] + Spermidine [cytosol]. spermidine transport via ABC system, periplasmatic (EC 3.6.3.31), no gene assigned.
- Sulfinpyrazone Glucuronide [extracellular space] <-> Sulfinpyrazone Glucuronide [periplasm]. Sulfinpyrazone Glucuronide diffusion extracellular to periplasm, no gene assigned.
- H+ [periplasm] + Sulfinpyrazone Glucuronide [periplasm] -> H+ [cytosol] + Sulfinpyrazone Glucuronide [cytosol]. Glucuronate transport in via proton symport Sulfinpyrazone Glucuronide, periplasmatic, no gene assigned.
- Sulfinpyrazone Sulfone Glucuronide [extracellular space] <-> Sulfinpyrazone Sulfone Glucuronide [periplasm]. Sulfinpyrazone Sulfone Glucuronide diffusion extracellular to periplasm, no gene assigned.
- H+ [periplasm] + Sulfinpyrazone Sulfone Glucuronide [periplasm] -> H+ [cytosol] + Sulfinpyrazone Sulfone Glucuronide [cytosol]. Glucuronate transport in via proton symport Sulfinpyrazone Sulfone Glucuronide, periplasmatic, no gene assigned.
- Sulfinpyrazone Sulfone [cytosol] -> Sulfinpyrazone Sulfone [periplasm]. beta-glucuronidase reaction product export Sulfinpyrazone Sulfone, periplasmatic, no gene assigned.
- Sulfinpyrazone Sulfone [extracellular space] <-> Sulfinpyrazone Sulfone [periplasm]. Sulfinpyrazone Sulfone diffusion extracellular to periplasm, no gene assigned.
- Sulfinpyrazone [cytosol] -> Sulfinpyrazone [periplasm]. beta-glucuronidase reaction product export Sulfinpyrazone, periplasmatic, no gene assigned.
- Sulfinpyrazone [extracellular space] <-> Sulfinpyrazone [periplasm]. Sulfinpyrazone diffusion extracellular to periplasm, no gene assigned.
- Sitagliptin M3 (Ether Glucuronide Conjugate Of A Hydroxylated Derivative) [extracellular space] <-> Sitagliptin M3 (Ether Glucuronide Conjugate Of A Hydroxylated Derivative) [periplasm]. Sitagliptin M3 (Ether Glucuronide Conjugate Of A Hydroxylated Derivative) diffusion extracellular to periplasm, no gene assigned.
- H+ [periplasm] + Sitagliptin M3 (Ether Glucuronide Conjugate Of A Hydroxylated Derivative) [periplasm] -> H+ [cytosol] + Sitagliptin M3 (Ether Glucuronide Conjugate Of A Hydroxylated Derivative) [cytosol]. Glucuronate transport in via proton symport Sitagliptin M3 (Ether Glucuronide Conjugate Of A Hydroxylated Derivative), periplasm... <Preview truncated at 128 characters>, no gene assigned.
- Sitagliptin M4 (N-Carbomyl Glucuronide Conjugate) [extracellular space] <-> Sitagliptin M4 (N-Carbomyl Glucuronide Conjugate) [periplasm]. Sitagliptin M4 (N-Carbomyl Glucuronide Conjugate) diffusion extracellular to periplasm, no gene assigned.
- H+ [periplasm] + Sitagliptin M4 (N-Carbomyl Glucuronide Conjugate) [periplasm] -> H+ [cytosol] + Sitagliptin M4 (N-Carbomyl Glucuronide Conjugate) [cytosol]. Glucuronate transport in via proton symport Sitagliptin M4 (N-Carbomyl Glucuronide Conjugate), periplasmatic, no gene assigned.
- Sitagliptin [cytosol] -> Sitagliptin [periplasm]. beta-glucuronidase reaction product export Sitagliptin, periplasmatic, no gene assigned.
- Sitagliptin [extracellular space] <-> Sitagliptin [periplasm]. Sitagliptin diffusion extracellular to periplasm, no gene assigned.
- Stachyose [extracellular space] <-> Stachyose [periplasm]. Stachyose diffusion extracellular to periplasm, no gene assigned.
- ATP [cytosol] + H2O [cytosol] + Stachyose [periplasm] -> ADP [cytosol] + H+ [cytosol] + phosphate [cytosol] + Stachyose [cytosol]. stachyose transport via ABC system (import), periplasmatic, no gene assigned.
- Sucrose [extracellular space] <-> Sucrose [periplasm]. Sucrose diffusion extracellular to periplasm, no gene assigned.
- Phosphoenolpyruvate [cytosol] + Sucrose [periplasm] -> Pyruvate [cytosol] + Sucrose 6-phosphate [cytosol]. sucrose transport via PEP:Pyr PTS, periplasmatic, no gene assigned.
- sulfoacetate [extracellular space] <-> sulfoacetate [periplasm]. sulfoacetate diffusion extracellular to periplasm, no gene assigned.
- ATP [cytosol] + H2O [cytosol] + sulfoacetate [periplasm] -> ADP [cytosol] + H+ [cytosol] + phosphate [cytosol] + sulfoacetate [cytosol]. sulfoacetate transport via ABC system, periplasmatic, no gene assigned.
- S-4-Hydroxywarfarin Glucuronate [extracellular space] <-> S-4-Hydroxywarfarin Glucuronate [periplasm]. S-4-Hydroxywarfarin Glucuronate diffusion extracellular to periplasm, no gene assigned.
- S-4-Hydroxywarfarin Glucuronate [periplasm] + H+ [periplasm] -> S-4-Hydroxywarfarin Glucuronate [cytosol] + H+ [cytosol]. Glucuronate transport in via proton symport S-4-Hydroxywarfarin Glucuronate, periplasmatic, no gene assigned.
- S-4-Hydroxywarfarin [cytosol] -> S-4-Hydroxywarfarin [periplasm]. beta-glucuronidase reaction product export S-4-Hydroxywarfarin, periplasmatic, no gene assigned.
- S-4-Hydroxywarfarin [extracellular space] <-> S-4-Hydroxywarfarin [periplasm]. S-4-Hydroxywarfarin diffusion extracellular to periplasm, no gene assigned.
- S-6-Hydroxywarfarin Glucuronate [extracellular space] <-> S-6-Hydroxywarfarin Glucuronate [periplasm]. S-6-Hydroxywarfarin Glucuronate diffusion extracellular to periplasm, no gene assigned.
- S-6-Hydroxywarfarin Glucuronate [periplasm] + H+ [periplasm] -> S-6-Hydroxywarfarin Glucuronate [cytosol] + H+ [cytosol]. Glucuronate transport in via proton symport S-6-Hydroxywarfarin Glucuronate, periplasmatic, no gene assigned.
- S-6-Hydroxywarfarin [cytosol] -> S-6-Hydroxywarfarin [periplasm]. beta-glucuronidase reaction product export S-6-Hydroxywarfarin, periplasmatic, no gene assigned.
- S-6-Hydroxywarfarin [extracellular space] <-> S-6-Hydroxywarfarin [periplasm]. S-6-Hydroxywarfarin diffusion extracellular to periplasm, no gene assigned.
- D-Tagaturonate [extracellular space] <-> D-Tagaturonate [periplasm]. D-Tagaturonate diffusion extracellular to periplasm, no gene assigned.
- ATP [cytosol] + H2O [cytosol] + D-Tagaturonate [periplasm] -> ADP [cytosol] + H+ [cytosol] + phosphate [cytosol] + D-Tagaturonate [cytosol]. D-Tagaturonate transport via ABC system, periplasmatic, no gene assigned.
- N-(2-Methyl-3-Chlorophenyl)-Anthranilic Acid [extracellular space] <-> N-(2-Methyl-3-Chlorophenyl)-Anthranilic Acid [periplasm]. N-(2-Methyl-3-Chlorophenyl)-Anthranilic Acid diffusion extracellular to periplasm, no gene assigned.
- H+ [periplasm] + N-(2-Methyl-3-Chlorophenyl)-Anthranilic Acid [periplasm] -> H+ [cytosol] + N-(2-Methyl-3-Chlorophenyl)-Anthranilic Acid [cytosol]. Glucuronate transport in via proton symport N-(2-Methyl-3-Chlorophenyl)-Anthranilic Acid, periplasmatic, no gene assigned.
- Taurine [extracellular space] <-> Taurine [periplasm]. Taurine diffusion extracellular to periplasm, no gene assigned.
- ATP [cytosol] + H2O [cytosol] + Taurine [periplasm] -> ADP [cytosol] + H+ [cytosol] + phosphate [cytosol] + Taurine [cytosol]. taurine transport via ABC system, periplasmatic (EC 3.6.3.36), no gene assigned.
- taurocholate [extracellular space] <-> taurocholate [periplasm]. Taurocholate diffusion extracellular to periplasm, no gene assigned.
- taurochenodeoxycholate [extracellular space] <-> taurochenodeoxycholate [periplasm]. taurochenodeoxycholate diffusion extracellular to periplasm, no gene assigned.
- Taurodeoxycholic acid [extracellular space] <-> Taurodeoxycholic acid [periplasm]. Taurodeoxycholic acid diffusion extracellular to periplasm, no gene assigned.
- Troglitazone Glucuronide [extracellular space] <-> Troglitazone Glucuronide [periplasm]. Troglitazone Glucuronide diffusion extracellular to periplasm, no gene assigned.
- H+ [periplasm] + Troglitazone Glucuronide [periplasm] -> H+ [cytosol] + Troglitazone Glucuronide [cytosol]. Glucuronate transport in via proton symport Troglitazone Glucuronide, periplasmatic, no gene assigned.
- Troglitazone [cytosol] -> Troglitazone [periplasm]. beta-glucuronidase reaction product export Troglitazone, periplasmatic, no gene assigned.
- Troglitazone [extracellular space] <-> Troglitazone [periplasm]. Troglitazone diffusion extracellular to periplasm, no gene assigned.
- 5,6,7,8-Tetrahydrofolate [cytosol] -> 5,6,7,8-Tetrahydrofolate [periplasm]. Tetrahydrofolate secretion, periplasmatic, no gene assigned.
- 5,6,7,8-Tetrahydrofolate [extracellular space] <-> 5,6,7,8-Tetrahydrofolate [periplasm]. 5,6,7,8-Tetrahydrofolate diffusion extracellular to periplasm, no gene assigned.
- Thiamin [extracellular space] <-> Thiamin [periplasm]. Thiamin diffusion extracellular to periplasm, no gene assigned.
- ATP [cytosol] + H2O [cytosol] + Thiamin [periplasm] -> ADP [cytosol] + H+ [cytosol] + phosphate [cytosol] + Thiamin [cytosol]. thiamine transport via ABC system, periplasmatic, no gene assigned.
- Thiamin [cytosol] -> Thiamin [periplasm]. Thiamine export via diffusion, periplasmatic, no gene assigned.
- L-threonine [extracellular space] <-> L-threonine [periplasm]. L-threonine diffusion extracellular to periplasm, no gene assigned.
- H+ [periplasm] + L-threonine [periplasm] <-> H+ [cytosol] + L-threonine [cytosol]. L-threonine reversible transport via proton symport, periplasmatic, no gene assigned.
- thiomethyl-sulphoxide-conjugate-acetaminophen [cytosol] -> thiomethyl-sulphoxide-conjugate-acetaminophen [periplasm]. beta-glucuronidase reaction product export thiomethyl-sulphoxide-conjugate-acetaminophen, periplasmatic, no gene assigned.
- thiomethyl-sulphoxide-conjugate-acetaminophen [extracellular space] <-> thiomethyl-sulphoxide-conjugate-acetaminophen [periplasm]. thiomethyl-sulphoxide-conjugate-acetaminophen diffusion extracellular to periplasm, no gene assigned.
- Thymidine [extracellular space] <-> Thymidine [periplasm]. Thymidine diffusion extracellular to periplasm, no gene assigned.
- H+ [periplasm] + Thymidine [periplasm] <-> H+ [cytosol] + Thymidine [cytosol]. Thymidine Transport in via Proton Symport Reversible, periplasmatic, no gene assigned.
- Sodium [periplasm] + Thymidine [periplasm] -> Sodium [cytosol] + Thymidine [cytosol]. Thymidine Transport in via Sodium Symport, periplasmatic, no gene assigned.
- Tolfenamic Acid 1A [cytosol] -> Tolfenamic Acid 1A [periplasm]. beta-glucuronidase reaction product export Tolfenamic Acid 1A, periplasmatic, no gene assigned.
- Tolfenamic Acid 1A [extracellular space] <-> Tolfenamic Acid 1A [periplasm]. Tolfenamic Acid 1A diffusion extracellular to periplasm, no gene assigned.
- Tolfenamic Acid 1B [cytosol] -> Tolfenamic Acid 1B [periplasm]. beta-glucuronidase reaction product export Tolfenamic Acid 1B, periplasmatic, no gene assigned.
- Tolfenamic Acid 1B [extracellular space] <-> Tolfenamic Acid 1B [periplasm]. Tolfenamic Acid 1B diffusion extracellular to periplasm, no gene assigned.
- Tolfenamic Acid 1X [cytosol] -> Tolfenamic Acid 1X [periplasm]. beta-glucuronidase reaction product export Tolfenamic Acid 1X, periplasmatic, no gene assigned.
- Tolfenamic Acid 1X [extracellular space] <-> Tolfenamic Acid 1X [periplasm]. Tolfenamic Acid 1X diffusion extracellular to periplasm, no gene assigned.
- Tolfenamic Acid 2A [cytosol] -> Tolfenamic Acid 2A [periplasm]. beta-glucuronidase reaction product export Tolfenamic Acid 2A, periplasmatic, no gene assigned.
- Tolfenamic Acid 2A [extracellular space] <-> Tolfenamic Acid 2A [periplasm]. Tolfenamic Acid 2A diffusion extracellular to periplasm, no gene assigned.
- Tolfenamic Acid 2 [cytosol] -> Tolfenamic Acid 2 [periplasm]. beta-glucuronidase reaction product export Tolfenamic Acid 2, periplasmatic, no gene assigned.
- Tolfenamic Acid 2 [extracellular space] <-> Tolfenamic Acid 2 [periplasm]. Tolfenamic Acid 2 diffusion extracellular to periplasm, no gene assigned.
- Tolfenamic Acid 3 [cytosol] -> Tolfenamic Acid 3 [periplasm]. beta-glucuronidase reaction product export Tolfenamic Acid 3, periplasmatic, no gene assigned.
- Tolfenamic Acid 3 [extracellular space] <-> Tolfenamic Acid 3 [periplasm]. Tolfenamic Acid 3 diffusion extracellular to periplasm, no gene assigned.
- Tolfenamic Acid 4 [cytosol] -> Tolfenamic Acid 4 [periplasm]. beta-glucuronidase reaction product export Tolfenamic Acid 4, periplasmatic, no gene assigned.
- Tolfenamic Acid 4 [extracellular space] <-> Tolfenamic Acid 4 [periplasm]. Tolfenamic Acid 4 diffusion extracellular to periplasm, no gene assigned.
- N-(2-Hydroxymethyl-3-Chlorophenyl)-Anthranilic Acid [extracellular space] <-> N-(2-Hydroxymethyl-3-Chlorophenyl)-Anthranilic Acid [periplasm]. N-(2-Hydroxymethyl-3-Chlorophenyl)-Anthranilic Acid  diffusion extracellular to periplasm, no gene assigned.
- H+ [periplasm] + N-(2-Hydroxymethyl-3-Chlorophenyl)-Anthranilic Acid [periplasm] -> H+ [cytosol] + N-(2-Hydroxymethyl-3-Chlorophenyl)-Anthranilic Acid [cytosol]. Glucuronate transport in via proton symport N-(2-Hydroxymethyl-3-Chlorophenyl)-Anthranilic Acid, periplasmatic, no gene assigned.
- N-(2-Hydroxymethyl-3-Chloro-4-Hydroxyphenyl)-Anthranilic Acid [extracellular space] <-> N-(2-Hydroxymethyl-3-Chloro-4-Hydroxyphenyl)-Anthranilic Acid [periplasm]. N-(2-Hydroxymethyl-3-Chloro-4-Hydroxyphenyl)-Anthranilic Acid  diffusion extracellular to periplasm, no gene assigned.
- H+ [periplasm] + N-(2-Hydroxymethyl-3-Chloro-4-Hydroxyphenyl)-Anthranilic Acid [periplasm] -> H+ [cytosol] + N-(2-Hydroxymethyl-3-Chloro-4-Hydroxyphenyl)-Anthranilic Acid [cytosol]. Glucuronate transport in via proton symport N-(2-Hydroxymethyl-3-Chloro-4-Hydroxyphenyl)-Anthranilic Acid, periplasmatic, no gene assigned.
- N-(2-Formyl-3-Chlorophenyl) Anthranilic Acid [extracellular space] <-> N-(2-Formyl-3-Chlorophenyl) Anthranilic Acid [periplasm]. N-(2-Formyl-3-Chlorophenyl) Anthranilic Acid  diffusion extracellular to periplasm, no gene assigned.
- H+ [periplasm] + N-(2-Formyl-3-Chlorophenyl) Anthranilic Acid [periplasm] -> H+ [cytosol] + N-(2-Formyl-3-Chlorophenyl) Anthranilic Acid [cytosol]. Glucuronate transport in via proton symport N-(2-Formyl-3-Chlorophenyl) Anthranilic Acid, periplasmatic, no gene assigned.
- Tolfenamic Acid M4A [extracellular space] <-> Tolfenamic Acid M4A [periplasm]. Tolfenamic Acid M4A diffusion extracellular to periplasm, no gene assigned.
- H+ [periplasm] + Tolfenamic Acid M4A [periplasm] -> H+ [cytosol] + Tolfenamic Acid M4A [cytosol]. Glucuronate transport in via proton symport Tolfenamic Acid M4A, periplasmatic, no gene assigned.
- N-(2-Methyl-3- Chloro-4-Hydroxyphenyl)-Anthranilic Acid [extracellular space] <-> N-(2-Methyl-3- Chloro-4-Hydroxyphenyl)-Anthranilic Acid [periplasm]. N-(2-Methyl-3- Chloro-4-Hydroxyphenyl)-Anthranilic Acid  diffusion extracellular to periplasm, no gene assigned.
- H+ [periplasm] + N-(2-Methyl-3- Chloro-4-Hydroxyphenyl)-Anthranilic Acid [periplasm] -> H+ [cytosol] + N-(2-Methyl-3- Chloro-4-Hydroxyphenyl)-Anthranilic Acid [cytosol]. Glucuronate transport in via proton symport N-(2-Methyl-3- Chloro-4-Hydroxyphenyl)-Anthranilic Acid, periplasmatic, no gene assigned.
- Tolfenamic Acid M5A [extracellular space] <-> Tolfenamic Acid M5A [periplasm]. Tolfenamic Acid M5A diffusion extracellular to periplasm, no gene assigned.
- H+ [periplasm] + Tolfenamic Acid M5A [periplasm] -> H+ [cytosol] + Tolfenamic Acid M5A [cytosol]. Glucuronate transport in via proton symport Tolfenamic Acid M5A, periplasmatic, no gene assigned.
- Tolfenamic Acid M5B [extracellular space] <-> Tolfenamic Acid M5B [periplasm]. Tolfenamic Acid M5B diffusion extracellular to periplasm, no gene assigned.
- H+ [periplasm] + Tolfenamic Acid M5B [periplasm] -> H+ [cytosol] + Tolfenamic Acid M5B [cytosol]. Glucuronate transport in via proton symport Tolfenamic Acid M5B, periplasmatic, no gene assigned.
- N-(2-Methyl-3-Chloro-5-Hydroxyphenyl)-Anthranilic Acid [extracellular space] <-> N-(2-Methyl-3-Chloro-5-Hydroxyphenyl)-Anthranilic Acid [periplasm]. N-(2-Methyl-3-Chloro-5-Hydroxyphenyl)-Anthranilic Acid  diffusion extracellular to periplasm, no gene assigned.
- H+ [periplasm] + N-(2-Methyl-3-Chloro-5-Hydroxyphenyl)-Anthranilic Acid [periplasm] -> H+ [cytosol] + N-(2-Methyl-3-Chloro-5-Hydroxyphenyl)-Anthranilic Acid [cytosol]. Glucuronate transport in via proton symport N-(2-Methyl-3-Chloro-5-Hydroxyphenyl)-Anthranilic Acid, periplasmatic, no gene assigned.
- N-(2-Methyl-3-Chloro-5-Hydroxyphenyl)-Anthranilic Acid [cytosol] -> N-(2-Methyl-3-Chloro-5-Hydroxyphenyl)-Anthranilic Acid [periplasm]. beta-glucuronidase reaction product export N-(2-Methyl-3-Chloro-5-Hydroxyphenyl)-Anthranilic Acid, periplasmatic, no gene assigned.
- N-(2-Carboxy-3-Chlorophenyl)-Anthranilic Acid [extracellular space] <-> N-(2-Carboxy-3-Chlorophenyl)-Anthranilic Acid [periplasm]. N-(2-Carboxy-3-Chlorophenyl)-Anthranilic Acid  diffusion extracellular to periplasm, no gene assigned.
- H+ [periplasm] + N-(2-Carboxy-3-Chlorophenyl)-Anthranilic Acid [periplasm] -> H+ [cytosol] + N-(2-Carboxy-3-Chlorophenyl)-Anthranilic Acid [cytosol]. Glucuronate transport in via proton symport N-(2-Carboxy-3-Chlorophenyl)-Anthranilic Acid, periplasmatic, no gene assigned.
- N-(2-Methyl-3-Chloro-4-Metoxyphenyl)-Anthranilic Acid [extracellular space] <-> N-(2-Methyl-3-Chloro-4-Metoxyphenyl)-Anthranilic Acid [periplasm]. N-(2-Methyl-3-Chloro-4-Metoxyphenyl)-Anthranilic Acid  diffusion extracellular to periplasm, no gene assigned.
- H+ [periplasm] + N-(2-Methyl-3-Chloro-4-Metoxyphenyl)-Anthranilic Acid [periplasm] -> H+ [cytosol] + N-(2-Methyl-3-Chloro-4-Metoxyphenyl)-Anthranilic Acid [cytosol]. Glucuronate transport in via proton symport N-(2-Methyl-3-Chloro-4-Metoxyphenyl)-Anthranilic Acid, periplasmatic, no gene assigned.
- Tolfenamic Acid [cytosol] -> Tolfenamic Acid [periplasm]. beta-glucuronidase reaction product export Tolfenamic Acid, periplasmatic, no gene assigned.
- Tolfenamic Acid [extracellular space] <-> Tolfenamic Acid [periplasm]. Tolfenamic Acid diffusion extracellular to periplasm, no gene assigned.
- Telmisartan Glucuronide [extracellular space] <-> Telmisartan Glucuronide [periplasm]. Telmisartan Glucuronide diffusion extracellular to periplasm, no gene assigned.
- H+ [periplasm] + Telmisartan Glucuronide [periplasm] -> H+ [cytosol] + Telmisartan Glucuronide [cytosol]. Glucuronate transport in via proton symport Telmisartan Glucuronide, periplasmatic, no gene assigned.
- Telmisartan [cytosol] -> Telmisartan [periplasm]. beta-glucuronidase reaction product export Telmisartan, periplasmatic, no gene assigned.
- Telmisartan [extracellular space] <-> Telmisartan [periplasm]. Telmisartan diffusion extracellular to periplasm, no gene assigned.
- thiomethyl-conjugate-acetaminophen [cytosol] -> thiomethyl-conjugate-acetaminophen [periplasm]. beta-glucuronidase reaction product export thiomethyl-conjugate-acetaminophen, periplasmatic, no gene assigned.
- thiomethyl-conjugate-acetaminophen [extracellular space] <-> thiomethyl-conjugate-acetaminophen [periplasm]. thiomethyl-conjugate-acetaminophen diffusion extracellular to periplasm, no gene assigned.
- Trimethylamine N-oxide [extracellular space] <-> Trimethylamine N-oxide [periplasm]. Trimethylamine N-oxide diffusion extracellular to periplasm, no gene assigned.
- trimethylamine [extracellular space] <-> trimethylamine [periplasm]. trimethylamine diffusion extracellular to periplasm, no gene assigned.
- Tolcapone N-Acetyl Amino Glucuronide [extracellular space] <-> Tolcapone N-Acetyl Amino Glucuronide [periplasm]. Tolcapone N-Acetyl Amino Glucuronide diffusion extracellular to periplasm, no gene assigned.
- H+ [periplasm] + Tolcapone N-Acetyl Amino Glucuronide [periplasm] -> H+ [cytosol] + Tolcapone N-Acetyl Amino Glucuronide [cytosol]. Glucuronate transport in via proton symport Tolcapone N-Acetyl Amino Glucuronide, periplasmatic, no gene assigned.
- Tolcapone N-Acetyl Amino Metabolite [cytosol] -> Tolcapone N-Acetyl Amino Metabolite [periplasm]. beta-glucuronidase reaction product export Tolcapone N-Acetyl Amino Metabolite, periplasmatic, no gene assigned.
- Tolcapone N-Acetyl Amino Metabolite [extracellular space] <-> Tolcapone N-Acetyl Amino Metabolite [periplasm]. Tolcapone N-Acetyl Amino Metabolite diffusion extracellular to periplasm, no gene assigned.
- Tolcapone Amine Glucuronide [extracellular space] <-> Tolcapone Amine Glucuronide [periplasm]. Tolcapone Amine Glucuronide diffusion extracellular to periplasm, no gene assigned.
- H+ [periplasm] + Tolcapone Amine Glucuronide [periplasm] -> H+ [cytosol] + Tolcapone Amine Glucuronide [cytosol]. Glucuronate transport in via proton symport Tolcapone Amine Glucuronide, periplasmatic, no gene assigned.
- Tolcapone Amine Derivative [cytosol] -> Tolcapone Amine Derivative [periplasm]. beta-glucuronidase reaction product export Tolcapone Amine Derivative, periplasmatic, no gene assigned.
- Tolcapone Amine Derivative [extracellular space] <-> Tolcapone Amine Derivative [periplasm]. Tolcapone Amine Derivative diffusion extracellular to periplasm, no gene assigned.
- Tolcapone 3-Beta-D-Glucuronide [extracellular space] <-> Tolcapone 3-Beta-D-Glucuronide [periplasm]. Tolcapone 3-Beta-D-Glucuronide diffusion extracellular to periplasm, no gene assigned.
- H+ [periplasm] + Tolcapone 3-Beta-D-Glucuronide [periplasm] -> H+ [cytosol] + Tolcapone 3-Beta-D-Glucuronide [cytosol]. Glucuronate transport in via proton symport Tolcapone 3-Beta-D-Glucuronide, periplasmatic, no gene assigned.
- Tolcapone [cytosol] -> Tolcapone [periplasm]. beta-glucuronidase reaction product export Tolcapone?Ñ?è, periplasmatic, no gene assigned.
- Tolcapone [extracellular space] <-> Tolcapone [periplasm]. Tolcapone?Ñ?è diffusion extracellular to periplasm, no gene assigned.
- Tempol Hydroxylamine [cytosol] -> Tempol Hydroxylamine [periplasm]. beta-glucuronidase reaction product export Tempol Hydroxylamine, periplasmatic, no gene assigned.
- Tempol Hydroxylamine [extracellular space] <-> Tempol Hydroxylamine [periplasm]. Tempol Hydroxylamine diffusion extracellular to periplasm, no gene assigned.
- Tempol 1-O-Glucuronide And 4-O-Glucoside [extracellular space] <-> Tempol 1-O-Glucuronide And 4-O-Glucoside [periplasm]. Tempol 1-O-Glucuronide And 4-O-Glucoside diffusion extracellular to periplasm, no gene assigned.
- H+ [periplasm] + Tempol 1-O-Glucuronide And 4-O-Glucoside [periplasm] -> H+ [cytosol] + Tempol 1-O-Glucuronide And 4-O-Glucoside [cytosol]. Glucuronate transport in via proton symport Tempol 1-O-Glucuronide And 4-O-Glucoside, periplasmatic, no gene assigned.
- Tempol 4-O-Glucuronide [extracellular space] <-> Tempol 4-O-Glucuronide [periplasm]. Tempol 4-O-Glucuronide diffusion extracellular to periplasm, no gene assigned.
- H+ [periplasm] + Tempol 4-O-Glucuronide [periplasm] -> H+ [cytosol] + Tempol 4-O-Glucuronide [cytosol]. Glucuronate transport in via proton symport Tempol 4-O-Glucuronide, periplasmatic, no gene assigned.
- Tempol 4-O-Glucoside [cytosol] -> Tempol 4-O-Glucoside [periplasm]. beta-glucuronidase reaction product export Tempol 4-O-Glucoside, periplasmatic, no gene assigned.
- Tempol 4-O-Glucoside [extracellular space] <-> Tempol 4-O-Glucoside [periplasm]. Tempol 4-O-Glucoside diffusion extracellular to periplasm, no gene assigned.
- Trehalose [extracellular space] <-> Trehalose [periplasm]. Trehalose diffusion extracellular to periplasm, no gene assigned.
- Phosphoenolpyruvate [cytosol] + Trehalose [periplasm] -> Pyruvate [cytosol] + alpha,alpha-Trehalose 6-phosphate [cytosol]. trehalose transport via PEP:Pyr PTS, periplasmatic (EC 2.7.1.69), no gene assigned.
- L-tryptophan [extracellular space] <-> L-tryptophan [periplasm]. L-tryptophan diffusion extracellular to periplasm, no gene assigned.
- H+ [periplasm] + L-tryptophan [periplasm] <-> H+ [cytosol] + L-tryptophan [cytosol]. L-tryptophan reversible transport via proton symport, periplasmatic, no gene assigned.
- thiomethyl-sulphoxide-acetaminophen-glucuronide [extracellular space] <-> thiomethyl-sulphoxide-acetaminophen-glucuronide [periplasm]. thiomethyl-sulphoxide-acetaminophen-glucuronide diffusion extracellular to periplasm, no gene assigned.
- H+ [periplasm] + thiomethyl-sulphoxide-acetaminophen-glucuronide [periplasm] -> H+ [cytosol] + thiomethyl-sulphoxide-acetaminophen-glucuronide [cytosol]. Glucuronate transport in via proton symport thiomethyl-sulphoxide-acetaminophen-glucuronide, periplasmatic, no gene assigned.
- thiosulfate(2-) [extracellular space] <-> thiosulfate(2-) [periplasm]. thiosulfate(2-) diffusion extracellular to periplasm, no gene assigned.
- ATP [cytosol] + H2O [cytosol] + thiosulfate(2-) [periplasm] -> ADP [cytosol] + H+ [cytosol] + phosphate [cytosol] + thiosulfate(2-) [cytosol]. thiosulfate transport via ABC system, periplasmatic (EC 3.6.3.25), no gene assigned.
- tetradecanoate (n-C14:0) [extracellular space] <-> tetradecanoate (n-C14:0) [periplasm]. tetradecanoate (n-C14:0) diffusion extracellular to periplasm, no gene assigned.
- H+ [periplasm] + tetradecanoate (n-C14:0) [periplasm] -> H+ [cytosol] + tetradecanoate (n-C14:0) [cytosol]. Tetradecanoate transport via proton symport, periplasmatic, no gene assigned.
- L-tyrosine [extracellular space] <-> L-tyrosine [periplasm]. L-tyrosine diffusion extracellular to periplasm, no gene assigned.
- H+ [periplasm] + L-tyrosine [periplasm] <-> H+ [cytosol] + L-tyrosine [cytosol]. L-tyrosine reversible transport via proton symport, periplasmatic, no gene assigned.
- uracil [extracellular space] <-> uracil [periplasm]. uracil diffusion extracellular to periplasm, no gene assigned.
- H+ [periplasm] + uracil [periplasm] -> H+ [cytosol] + uracil [cytosol]. uracil transport in via proton symport, periplasmatic, no gene assigned.
- Uridine [extracellular space] <-> Uridine [periplasm]. Uridine diffusion extracellular to periplasm, no gene assigned.
- H+ [periplasm] + Uridine [periplasm] <-> H+ [cytosol] + Uridine [cytosol]. Uridine Transport in via Proton Symport Reversible, periplasmatic, no gene assigned.
- Sodium [periplasm] + Uridine [periplasm] -> Sodium [cytosol] + Uridine [cytosol]. Uridine Transport in via Sodium Symport, periplasmatic, no gene assigned.
- L-valine [extracellular space] <-> L-valine [periplasm]. L-valine diffusion extracellular to periplasm, no gene assigned.
- ATP [cytosol] + H2O [cytosol] + L-valine [periplasm] -> ADP [cytosol] + H+ [cytosol] + phosphate [cytosol] + L-valine [cytosol]. L-valine transport via ABC system, periplasmatic, no gene assigned.
- H+ [periplasm] + L-valine [periplasm] <-> H+ [cytosol] + L-valine [cytosol]. L-valine reversible transport via proton symport, periplasmatic, no gene assigned.
- Xanthine [extracellular space] <-> Xanthine [periplasm]. Xanthine diffusion extracellular to periplasm, no gene assigned.
- H+ [periplasm] + Xanthine [periplasm] -> H+ [cytosol] + Xanthine [cytosol]. xanthine transport in via proton symport, periplasmatic, no gene assigned.
- xanthosine [extracellular space] <-> xanthosine [periplasm]. xanthosine diffusion extracellular to periplasm, no gene assigned.
- H+ [periplasm] + xanthosine [periplasm] <-> H+ [cytosol] + xanthosine [cytosol]. Xanthosine transport via proton symport (periplasm), periplasmatic, no gene assigned.
- aldehydo-D-xylose [extracellular space] <-> aldehydo-D-xylose [periplasm]. aldehydo-D-xylose diffusion extracellular to periplasm, no gene assigned.
- ATP [cytosol] + H2O [cytosol] + aldehydo-D-xylose [periplasm] -> ADP [cytosol] + H+ [cytosol] + phosphate [cytosol] + aldehydo-D-xylose [cytosol]. D-xylose transport via ABC system, periplasmatic, no gene assigned.
- aldehydo-D-xylose [periplasm] <-> aldehydo-D-xylose [cytosol]. D-Xylose Reversible Transport, periplasmatic, no gene assigned.
- Zinc [extracellular space] <-> Zinc [periplasm]. Zinc diffusion extracellular to periplasm, no gene assigned.
- ATP [cytosol] + H2O [cytosol] + Zinc [periplasm] -> ADP [cytosol] + H+ [cytosol] + phosphate [cytosol] + Zinc [cytosol]. zinc transport via ABC system, periplasmatic (EC 3.6.3.5), no gene assigned.

Subsystem: Transport, periplasmatic